mixed acid fermentation in an organism or community that the file does not name
Subsystem of output_orthofinder_from_HS (PaulineGHG/aucomana), a genome-scale metabolic model of an organism or community that the file does not name. It holds 16 reactions and 39 genes.

1. propionate kinase (ACETATEKIN-RXN)
   ATP + acetate <-> ADP + acetyl phosphate  (cytosol)
   Genes: (ECIAI1_3264) or (ECIAI1_2371)

2. phosphate acetyltransferase (PHOSACETYLTRANS-RXN)
   phosphate + acetyl-CoA <-> acetyl phosphate + CoA  (cytosol)
   Genes: (ECIAI1_2372) or (ECIAI1_2506) or (ECIAI1_2591)

3. alcohol dehydrogenase, iron-containing (ALCOHOL-DEHYDROG-RXN)
   ethanol + NAD+ <-> acetaldehyde + NADH + H+  (cytosol)
   Genes: (ECIAI1_0357) or (ECIAI1_0584) or (ECIAI1_1259) or (ECIAI1_3757)

4. acetaldehyde dehydrogenase (ACETALD-DEHYDROG-RXN)
   acetaldehyde + CoA + NAD+ <-> acetyl-CoA + NADH + H+  (cytosol)
   Genes: (ECIAI1_0352) or (ECIAI1_1259)

5. citrate (Si)-synthase (CITSYN-RXN)
   acetyl-CoA + H2O + oxaloacetate -> citrate + CoA + H+  (cytosol)
   Genes: ECIAI1_0694

6. aconitate hydratase 1 (ACONITATEDEHYDR-RXN)
   citrate <-> cis-aconitate + H2O  (cytosol)
   Genes: (ECIAI1_1299) or (ECIAI1_0116)

7. cis-aconitate hydratase (ACONITATEHYDR-RXN)
   cis-aconitate + H2O <-> D-threo-isocitrate  (cytosol)
   Genes: (ECIAI1_1299) or (ECIAI1_0116)

8. isocitrate dehydrogenase, NADP-dependent (ISOCITDEH-RXN)
   D-threo-isocitrate + NADP+ <-> 2-oxoglutarate + NADPH + CO2  (cytosol)
   Genes: ECIAI1_1174

9. formate acetyltransferase (PYRUVFORMLY-RXN)
   formate + acetyl-CoA <-> pyruvate + CoA  (cytosol)
   Genes: (ECIAI1_0862) or (ECIAI1_3263) or (ECIAI1_4159) or (ECIAI1_0943)

10. D-lactate dehydrogenase (DLACTDEHYDROGNAD-RXN)
   (R)-lactate + NAD+ <-> pyruvate + NADH + H+  (cytosol)
   Genes: (ECIAI1_2211) or (ECIAI1_1380)

11. formate hydrogenlyase (FHLMULTI-RXN)
   H+ + formate -> CO2 + H2  (cytosol)
   Genes: (ECIAI1_2817) or (ECIAI1_2814) or (ECIAI1_2815) or (ECIAI1_2818) or (ECIAI1_2540) or (ECIAI1_2816)

12. fumarate hydratase (FUMHYDR-RXN)
   (S)-malate <-> H2O + fumarate  (cytosol)
   Genes: (ECIAI1_4352) or (ECIAI1_1662) or (ECIAI1_1663)

13. fumarate reductase, D subunit (R601-RXN)
   a menaquinol + fumarate <-> a menaquinone + succinate  (cytosol)
   Genes: (ECIAI1_4391) or (ECIAI1_4389) or (ECIAI1_4390) or (ECIAI1_4388)

14. malate dehydrogenase (oxaloacetate-decarboxylating) (MALATE-DEH-RXN)
   (S)-malate + NAD+ <-> oxaloacetate + NADH + H+  (cytosol)
   Genes: (ECIAI1_3378) or (ECIAI1_0839) or (ECIAI1_1483)

15. phosphoenolpyruvate carboxylase (PEPCARBOX-RXN)
   phosphoenolpyruvate + hydrogencarbonate -> phosphate + oxaloacetate  (cytosol)
   Genes: ECIAI1_4164

16. pyruvate kinase I (PEPDEPHOS-RXN)
   H+ + phosphoenolpyruvate + ADP -> pyruvate + ATP  (cytosol)
   Genes: (ECIAI1_1927) or (ECIAI1_1728)